AGORA2 Bacillus cereus BAG6O 2: Pyrimidine synthesis
Organism: Bacillus cereus BAG6O 2
21 reactions and 23 genes.

1. Carbamoyl-Phosphate Synthase (Glutamine-Hydrolysing), EC 6.3.5.5
   2 ATP + L-glutamine + H2O + Bicarbonate => 2 ADP + Carbamoyl phosphate + L-glutamate + 2 H+ + phosphate  (cytosol)
   Genes: 1053193.3.1436_1.peg or 1053193.3.1437_4.peg

2. aspartate carbamoyltransferase, EC 2.1.3.2
   L-aspartate + Carbamoyl phosphate => N-Carbamoyl-L-aspartate + H+ + phosphate  (cytosol)
   Genes: 1053193.3.1439_5.peg

3. Dihydroorotase, EC 3.5.2.3
   (S)-dihydroorotate + H2O <=> N-Carbamoyl-L-aspartate + H+  (cytosol)
   Genes: 1053193.3.1438_6.peg

4. CTP Synthase (Glutamine), EC 6.3.4.2
   ATP + L-glutamine + H2O + UTP => ADP + CTP + L-glutamate + 2 H+ + phosphate  (cytosol)
   Genes: 1053193.3.2865_19.peg

5. Orotidine-5-phosphate pyrophosphate phosphoribosyltransferase, EC 2.4.2.10
   Orotate + 5-Phospho-alpha-D-ribose 1-diphosphate => Orotidine 5-phosphate + Diphosphate  (cytosol)
   Genes: 1053193.3.1432_13.peg or 1053193.3.4974_13.peg

6. Orotidine-5-Phosphate Decarboxylase, EC 4.1.1.23
   H+ + Orotidine 5-phosphate => CO2 + UMP  (cytosol)
   Genes: 1053193.3.1433_14.peg

7. Uridine Kinase (ATP:Uridine), EC 2.7.1.213, 2.7.1.48
   ATP + Uridine => ADP + H+ + UMP  (cytosol)
   Genes: IEM_RS09385 or (WP_002110599.1 or IEM_RS03110 or WP_002110525.1 or WP_002015274.1 or IEM_RS02795 or IEM_RS21470)

8. cytidine kinase (dCTP:Cytidine), EC 2.7.1.48
   Cytidine + dCTP => CMP + dCDP + H+  (cytosol)
   Genes: IEM_RS09385

9. cytidine kinase (dUTP:Cytidine), EC 2.7.1.48
   Cytidine + dUTP => CMP + dUDP + H+  (cytosol)
   Genes: IEM_RS09385

10. cytidine kinase (dATP:Cytidine), EC 2.7.1.48
   Cytidine + dATP => CMP + dADP + H+  (cytosol)
   Genes: IEM_RS09385

11. cytidine kinase (dGTP:Cytidine), EC 2.7.1.48
   Cytidine + dGTP => CMP + dGDP + H+  (cytosol)
   Genes: IEM_RS09385

12. cytidine kinase (dTTP:Cytidine), EC 2.7.1.48
   Cytidine + dTTP => CMP + dTDP + H+  (cytosol)
   Genes: IEM_RS09385

13. uridine kinase (GTP:Uridine), EC 2.7.1.48
   GTP + Uridine => GDP + H+ + UMP  (cytosol)
   Genes: IEM_RS09385 or (IEM_RS21470 or IEM_RS02795 or WP_002015274.1 or WP_002110599.1 or IEM_RS03110 or WP_002110525.1)

14. uridine kinase (ITP:Uridine), EC 2.7.1.48
   ITP(3-) + Uridine => H+ + IDP(3-) + UMP  (cytosol)
   Genes: IEM_RS09385 or (IEM_RS03110 or WP_002110525.1 or WP_002110599.1 or WP_002015274.1 or IEM_RS02795 or IEM_RS21470)

15. uridine kinase (UTP:Uridine), EC 2.7.1.48
   Uridine + UTP => H+ + UDP + UMP  (cytosol)
   Genes: IEM_RS09385

16. uridine kinase (dCTP:Uridine), EC 2.7.1.48
   dCTP + Uridine => dCDP + H+ + UMP  (cytosol)
   Genes: IEM_RS09385

17. uridine kinase (dUTP:Uridine), EC 2.7.1.48
   dUTP + Uridine => dUDP + H+ + UMP  (cytosol)
   Genes: IEM_RS09385

18. uridine kinase (dATP:Uridine), EC 2.7.1.48
   dATP + Uridine => dADP + H+ + UMP  (cytosol)
   Genes: IEM_RS09385

19. uridine kinase (dGTP:Uridine), EC 2.7.1.48
   dGTP + Uridine => dGDP + H+ + UMP  (cytosol)
   Genes: IEM_RS09385

20. uridine kinase (dTTP:Uridine), EC 2.7.1.48
   dTTP + Uridine => dTDP + H+ + UMP  (cytosol)
   Genes: IEM_RS09385

21. yUMP synthetase, EC 4.2.1.70
   alpha-D-Ribose 5-phosphate + uracil <=> H2O + Pseudouridine 5-phosphate  (cytosol)
   Genes: ((IEM_RS22200 or IEM_RS23520 or IEM_RS10135) and IEM_RS06545) or (unknown gene and IEM_RS10910 and (WP_002201160.1 or IEM_RS19105) and unknown gene and IEM_RS06960 and unknown gene)